C5-Branched dibasic acid metabolism in an organism or community that the file does not name
Subsystem of Mergem of model_cgriseus translated to metanetx (mergem v1.1.0) (natJimenez/eukaryo_methods), a genome-scale metabolic model of an organism or community that the file does not name. It holds 8 reactions and 7 genes.
The model file names no subsystems; reactions are grouped by the subsystem or pathway that their identifiers have in BiGG, VMH, KEGG or MetaCyc, so a group may be only a fragment of its pathway.

- (3S)-Citramalyl-CoA ⇌ H2O + Itaconyl-CoA in the cytoplasmic. (3S)-Citramalyl-CoA <=> Itaconyl-CoA + H2O, no gene assigned. KEGG R02491.
- Itaconate + CoA + ATP ⇌ ADP + Orthophosphate + Itaconyl-CoA in the cytoplasmic. ATP + Itaconate + CoA <=> ADP + Orthophosphate + Itaconyl-CoA (EC 6.2.1.5), encoded by EGV93208_1 or EGV97135_1 or I79_000350 or EGV91570_1. KEGG R02404.
- (3S)-Citramalyl-CoA ⇌ Itaconyl-CoA + H2O in the mitochondria. (3S)-Citramalyl-CoA <=> Itaconyl-CoA + H2O (EC 4.2.1.56), encoded by EGV97949_1. KEGG R02491.
- ATP + CoA + Itaconate ⇌ ADP + Itaconyl-CoA + Orthophosphate in the mitochondria. ATP + Itaconate + CoA <=> ADP + Orthophosphate + Itaconyl-CoA (EC 6.2.1.5), encoded by EGV91570_1 or I79_000350 or EGV93208_1 or EGV97135_1. KEGG R02404.
- cis-Aconitate ⇌ Itaconate + CO2 in the nuclear. cis-Aconitate <=> Itaconate + CO2 (EC 4.1.1.6), encoded by EGW02136_1. KEGG R02243.
- (3S)-Citramalyl-CoA ⇌ Pyruvate + Acetyl-CoA in the mitochondria. (3S)-Citramalyl-CoA <=> Acetyl-CoA + Pyruvate (EC 4.1.3.25), encoded by EGW09364_1. KEGG R00237.
- cis-Aconitate ⇌ Itaconate + CO2 in the cytoplasmic. cis-Aconitate <=> Itaconate + CO2, no gene assigned. KEGG R02243.
- (3S)-Citramalyl-CoA ⇌ Pyruvate + Acetyl-CoA in the cytoplasmic. (3S)-Citramalyl-CoA <=> Acetyl-CoA + Pyruvate, no gene assigned. KEGG R00237.

Genes: EGV97949_1, EGV91570_1, I79_000350, EGV93208_1, EGV97135_1, EGW02136_1, EGW09364_1